One subsystem of 1739529.0 (lanl/friendlyNets), a genome-scale metabolic model of Porphyromonas sp. HMSC077F02: 10 reactions and 7 genes.
The model file names no subsystems; reactions are grouped by the subsystem or pathway that their identifiers have in BiGG, VMH, KEGG or MetaCyc, so a group may be only a fragment of its pathway.

1. 5,10-methylenetetrahydrofolate:NADP+ oxidoreductase, EC 1.5.1.5
   NADP + 5-10-Methylenetetrahydrofolate ⇌ 5-10-Methenyltetrahydrofolate + NADPH  (cytosol)
   Genes: WP_070707608.1

2. 5,10-Methenyltetrahydrofolate 5-hydrolase(decyclizing), EC 3.5.4.9
   H2O + 5-10-Methenyltetrahydrofolate ⇌ H+ + 10-Formyltetrahydrofolate  (cytosol)
   Genes: WP_070707608.1

3. 5-Formiminotetrahydrofolate ammonia-lyase (cyclizing), EC 4.3.1.4
   NH3 + 5-10-Methenyltetrahydrofolate → 5-Formiminotetrahydrofolate + 2 H+  (cytosol)
   Genes: WP_070708303.1

4. rxn03005, EC 2.1.2.2
   N-Formyl-GAR + 2 H+ + Tetrahydrofolate ⇌ GAR + H2O + 5-10-Methenyltetrahydrofolate  (cytosol)
   Genes: WP_070708250.1

5. S-Aminomethyldihydrolipoylprotein:(6S)-tetrahydrofolate aminomethyltransferase (ammonia-forming), EC 2.1.2.10
   H2O + 5-10-Methenyltetrahydrofolate ⇌ H+ + 5-Formyltetrahydrofolate  (cytosol)
   Genes: WP_018027919.1

6. 5-Formyltetrahydrofolate cyclo-ligase (ADP-forming), EC 6.3.3.2
   5-Formyltetrahydrofolate + ATP → ADP + Phosphate + 5-10-Methenyltetrahydrofolate  (cytosol)
   Genes: WP_083317442.1

7. Formate:tetrahydrofolate ligase (ADP-forming), EC 6.3.4.3
   ATP + Formate + Tetrahydrofolate → ADP + Phosphate + 10-Formyltetrahydrofolate  (cytosol)
   Genes: WP_070707603.1

8. 5,6,7,8-Tetrahydrofolate:NADP+ oxidoreductase, EC 1.5.1.3
   NADP + Tetrahydrofolate ⇌ NADPH + H+ + Dihydrofolate  (cytosol)
   Genes: WP_083317563.1

9. Dihydrofolate:NADP+ oxidoreductase, EC 1.5.1.3
   Dihydrofolate + NADP ⇌ Folate + NADPH + H+  (cytosol)
   Genes: WP_083317563.1

10. 5-methyltetrahydrofolate:NAD+ oxidoreductase, EC 1.5.1.20
   NADH + H+ + 5-10-Methylenetetrahydrofolate → NAD + 5-Methyltetrahydrofolate  (cytosol)

Subsystem: One carbon pool by folate